# Cardiolipin Biosynthesis CL(11:0/i-12:0/i-13:0/a-15:0) (SMP0613778)

Organism: Rattus norvegicus
Category: Metabolite Pathway / Metabolic
Propagated by homology from SMP0186975

## Summary
Cardiolipin (CL) is an important component of the inner mitochondrial membrane where it constitutes about 20% of the total lipid composition. It is essential for the optimal function of numerous enzymes that are involved in mitochondrial energy metabolism (Wikipedia). Cardiolipin biosynthesis occurs mainly in the mitochondria, but there also exists an alternative synthesis route for CDP-diacylglycerol that takes place in the endoplasmic reticulum. This second route may supplement this pathway. All membrane-localized enzymes are coloured dark green in the image. First, dihydroxyacetone phosphate (or glycerone phosphate) from glycolysis is used by the cytosolic enzyme glycerol-3-phosphate dehydrogenase [NAD(+)] to synthesize sn-glycerol 3-phosphate. Second, the mitochondrial outer membrane enzyme glycerol-3-phosphate acyltransferase esterifies an acyl-group to the sn-1 position of sn-glycerol 3-phosphate to form 1-acyl-sn-glycerol 3-phosphate (lysophosphatidic acid or LPA). Third, the enzyme 1-acyl-sn-glycerol-3-phosphate acyltransferase converts LPA into phosphatidic acid (PA or 1,2-diacyl-sn-glycerol 3-phosphate) by esterifying an acyl-group to the sn-2 position of the glycerol backbone. PA is then transferred to the inner mitochondrial membrane to continue cardiolipin synthesis. Fourth, magnesium-dependent phosphatidate cytidylyltransferase catalyzes the conversion of PA into CDP-diacylglycerol. Fifth, CDP-diacylglycerol--glycerol-3-phosphate 3-phosphatidyltransferase synthesizes phosphatidylglycerophosphate (PGP). Sixth, phosphatidylglycerophosphatase and protein-tyrosine phosphatase dephosphorylates PGP to form phosphatidylglycerol (PG). Last, cardiolipin synthase catalyzes the synthesis of cardiolipin by transferring a phosphatidyl group from a second CDP-diacylglycerol to PG. It requires a divalent metal cation cofactor.

## References
PMID 15057822, PMID 22673903, PMID 15489334, PMID 15632090